AGORA2 Staphylococcus aureus M0077, a genome-scale metabolic model of Staphylococcus aureus M0077: subsystems with one or two reactions

- 1-Hydroxy-2-naphthoate + 2 H+ + NADH + O2 => 1,2-Naphthalenediol + CO2 + H2O + NAD+ in the cytosol. Salicylate hydroxylase (EC 1.14.13.1), encoded by UG1_RS04835.
- H+ + NADH + O2 + Salicylic acid, o-Hydroxybenzoic acid => Catechol + CO2 + H2O + NAD+ in the cytosol. salicylate,NADH:oxygen oxidoreductase (1-hydroxylating, decarboxylating) (EC 1.14.13.1), encoded by UG1_RS04835.
Subsystem: Polycyclic aromatic hydrocarbon degradation

- 2-Hydroxymuconate <=> 4-Oxalocrotonate in the cytosol. 4-oxalocrotonate tautomerase (EC 5.3.2.6), encoded by UG1_RS13280.
Subsystem: Benzoate degradation

- H2O + O-Phospho-4-hydroxy-L-threonine => 4-Hydroxy-L-threonine + phosphate in the cytosol. 4-Hydroxy-L-threonine synthase (EC 4.2.3.1), encoded by UG1_RS13120.
- Glyceraldehyde 3-phosphate + L-glutamine + D-ribulose 5-phosphate(2-) => L-glutamate + 3 H2O + H+ + phosphate + Pyridoxal 5-phosphate in the cytosol. Pyridoxine biosynthesis glutamine amidotransferase (EC 2.4.2.-), encoded by UG1_RS09225 or UG1_RS09220.
Subsystem: Vitamin B6 metabolism

- 4-nitrophenyl phosphate(2-) + H2O => H+ + phosphate + 4-Hydroxynitrobenzene, p-Nitrophenol in the cytosol. 4-Nitrophenyl phosphate phosphohydrolase (EC 3.1.3.1, 3.1.3.2, 3.1.3.41), encoded by UG1_RS06415.
- Benzamide + H2O => benzoate + Ammonium in the cytosol. Acylamide aminohydrolase (EC 3.5.1.4), encoded by UG1_RS17060.
Subsystem: Aminobenzoate degradation

- formaldehyde + D-ribulose 5-phosphate(2-) <=> D-arabino-6-Phospho-hex-3-ulose in the cytosol. D-arabino-3-Hexulose 6-phosphate formaldehyde-lyase (EC 4.1.2.43), encoded by UG1_RS09475.
- D-arabino-6-Phospho-hex-3-ulose <=> D-Fructose 6-phosphate in the cytosol. 6-phospho-3-hexuloisomerase (EC 5.3.1.27), encoded by UG1_RS09480.
Subsystem: Methane metabolism

- 4 H+ [cytosol] + 0.5 O2 [cytosol] + Ubiquinol-8 [cytosol] => H2O [cytosol] + 4 H+ [extracellular space] + Ubiquinone-8 [cytosol]. Cytochrome Cbb3 oxidase (Ubiquinol) (EC 1.10.3.10), encoded by 1158509.3.1537_10.peg or 1158509.3.1538_9.peg or 1158509.3.1539_11.peg or 1158509.3.1540_12.peg.
- H2O + Diphosphate => H+ + 2 phosphate in the cytosol. Inorganic Diphosphatase (EC 3.6.1.1), encoded by UG1_RS16535.
Subsystem: Oxidative phosphorylation

- L-Glutamyl-tRNA(Glu) + H+ + NADPH => L-Glutamate 1-semialdehyde + NADP+ + tRNA (Glu) in the cytosol. glutamyl-tRNA reductase (EC 1.2.1.70), encoded by UG1_RS15025.
- ATP + L-glutamate + tRNA (Glu) => AMP + L-Glutamyl-tRNA(Glu) + Diphosphate in the cytosol. Glutamyl-tRNA synthetase (EC 6.1.1.17), encoded by UG1_RS09265.
Subsystem: tRNA Charging

- CO2 + H2O <=> H+ + Bicarbonate in the cytosol. Carboxylic Acid Dissociation (EC 4.2.1.1), no gene assigned.
Subsystem: Miscellaneous

- H2O + selenomethionine <=> 2-Oxobutanoate + Methaneselenol + Ammonium in the cytosol. Cystathionine Gamma-Lyase (EC 4.4.1.1), encoded by 1158509.3.963.peg.
Subsystem: Selenoamino acid metabolism

- H2O + Isochorismate => 2,3-Dihydro-2,3-dihydroxybenzoate + Pyruvate in the cytosol. isochorismatase (EC 3.3.2.1), encoded by UG1_RS06505.
Subsystem: Biosynthesis of siderophore group nonribosomal peptides

- NADH + 2 Nitric oxide + 2 O2 => H+ + NAD+ + 2 Nitrate in the cytosol. nitric oxide dioxygenase (EC 1.14.12.17), encoded by 1158509.3.767_88.peg.
- NADPH + 2 Nitric oxide + 2 O2 => H+ + NADP+ + 2 Nitrate in the cytosol. nitric oxide dioxygenase (EC 1.14.12.17), encoded by 1158509.3.767_88.peg.
Subsystem: Nitrogen metabolism

- ATP + Lipoate <=> lipoyl-AMP(1-) + Diphosphate in the cytosol. RE1944 (EC 2.3.1.65), encoded by UG1_RS11630 or UG1_RS08365.
Subsystem: Lipoate metabolism

- 5 H+ + 3 NADPH + Sulfite => 3 H2O + Hydrogen sulfide + 3 NADP+ in the cytosol. sulfite reductase (NADPH2) (EC 1.8.1.2), encoded by 1158509.3.449_15.peg.
- H+ + NADPH + Oxidized thioredoxin <=> NADP+ + Reduced thioredoxin in the cytosol. Thioredoxin reductase (EC 1.8.1.9), encoded by UG1_RS13840 or UG1_RS05170 or UG1_RS10425.
Subsystem: Sulfur metabolism

- H2O + Peptide-L-methionine + Oxidized thioredoxin <=> Peptide-L-methionine (R)-S-oxide + Reduced thioredoxin in the cytosol. Peptide-methionine thioredoxin-disulfide S-oxidoreductase, encoded by UG1_RS13575.
Subsystem: Others